One subsystem of AGORA2 Escherichia coli DEC9E, a genome-scale metabolic model of Escherichia coli DEC9E, version 2.01: 1149 reactions (part 2 of 6).

178. L-alanyl-L-glutamine transport via ABC system, periplasmatic
   L-alanyl-L-glutamine [periplasm] + ATP [cytosol] + Water [cytosol] -> ADP [cytosol] + L-alanyl-L-glutamine [cytosol] + proton [cytosol] + hydrogenphosphate [cytosol]

179. L-alanyl-L-glutamate diffusion extracellular to periplasm
   L-alanyl-L-glutamate [extracellular space] <-> L-alanyl-L-glutamate [periplasm]

180. L-alanyl-L-glutamate transport via ABC system, periplasmatic
   L-alanyl-L-glutamate [periplasm] + ATP [cytosol] + Water [cytosol] -> ADP [cytosol] + L-alanyl-L-glutamate [cytosol] + proton [cytosol] + hydrogenphosphate [cytosol]

181. L-alanylglycine diffusion extracellular to periplasm
   L-alanylglycine [extracellular space] <-> L-alanylglycine [periplasm]

182. L-alanylglycine transport via ABC system, periplasmatic
   L-alanylglycine [periplasm] + ATP [cytosol] + Water [cytosol] -> ADP [cytosol] + L-alanylglycine [cytosol] + proton [cytosol] + hydrogenphosphate [cytosol]

183. L-alanyl-L-histidine diffusion extracellular to periplasm
   L-alanyl-L-histidine [extracellular space] <-> L-alanyl-L-histidine [periplasm]

184. L-alanyl-L-histidine transport via ABC system, periplasmatic
   L-alanyl-L-histidine [periplasm] + ATP [cytosol] + Water [cytosol] -> ADP [cytosol] + L-alanyl-L-histidine [cytosol] + proton [cytosol] + hydrogenphosphate [cytosol]

185. L-alanyl-L-leucine diffusion extracellular to periplasm
   L-alanyl-L-leucine [extracellular space] <-> L-alanyl-L-leucine [periplasm]

186. L-alanyl-L-leucine transport via ABC system, periplasmatic
   L-alanyl-L-leucine [periplasm] + ATP [cytosol] + Water [cytosol] -> ADP [cytosol] + L-alanyl-L-leucine [cytosol] + proton [cytosol] + hydrogenphosphate [cytosol]

187. L-alanyl-L-threonine diffusion extracellular to periplasm
   L-alanyl-L-threonine [extracellular space] <-> L-alanyl-L-threonine [periplasm]

188. L-alanyl-L-threonine transport via ABC system, periplasmatic
   L-alanyl-L-threonine [periplasm] + ATP [cytosol] + Water [cytosol] -> ADP [cytosol] + L-alanyl-L-threonine [cytosol] + proton [cytosol] + hydrogenphosphate [cytosol]

189. D-alanine diffusion extracellular to periplasm
   D-alanine [extracellular space] <-> D-alanine [periplasm]

190. D-Alanine Transport via Proton Symport, periplasmatic
   D-alanine [periplasm] + proton [periplasm] <-> D-alanine [cytosol] + proton [cytosol]

191. L-alanine diffusion extracellular to periplasm
   L-alanine [extracellular space] <-> L-alanine [periplasm]

192. Transport of Alanine via Pat4, periplasmatic
   L-alanine [periplasm] <-> L-alanine [cytosol]

193. L-alanine transport in via proton symport, periplasmatic
   L-alanine [periplasm] + proton [periplasm] -> L-alanine [cytosol] + proton [cytosol]

194. Allantoin diffusion extracellular to periplasm
   Allantoin [extracellular space] <-> Allantoin [periplasm]

195. Allatoin transport in via proton symport, periplasmatic
   Allantoin [periplasm] + proton [periplasm] <-> Allantoin [cytosol] + proton [cytosol]

196. 4-Hydroxyalprazolam Glucuronide diffusion extracellular to periplasm
   4-Hydroxyalprazolam Glucuronide [extracellular space] <-> 4-Hydroxyalprazolam Glucuronide [periplasm]

197. Glucuronate transport in via proton symport 4-Hydroxyalprazolam Glucuronide, periplasmatic
   4-Hydroxyalprazolam Glucuronide [periplasm] + proton [periplasm] -> 4-Hydroxyalprazolam Glucuronide [cytosol] + proton [cytosol]

198. beta-glucuronidase reaction product export 4-Hydroxyalprazolam, periplasmatic
   4-Hydroxyalprazolam [cytosol] -> 4-Hydroxyalprazolam [periplasm]

199. 4-Hydroxyalprazolam diffusion extracellular to periplasm
   4-Hydroxyalprazolam [extracellular space] <-> 4-Hydroxyalprazolam [periplasm]

200. Alpha-Hydroxyalprazolam Glucuronide diffusion extracellular to periplasm
   Alpha-Hydroxyalprazolam Glucuronide [extracellular space] <-> Alpha-Hydroxyalprazolam Glucuronide [periplasm]

201. Glucuronate transport in via proton symport Alpha-Hydroxyalprazolam Glucuronide, periplasmatic
   Alpha-Hydroxyalprazolam Glucuronide [periplasm] + proton [periplasm] -> Alpha-Hydroxyalprazolam Glucuronide [cytosol] + proton [cytosol]

202. beta-glucuronidase reaction product export Alpha-Hydroxyalprazolam, periplasmatic
   Alpha-Hydroxyalprazolam [cytosol] -> Alpha-Hydroxyalprazolam [periplasm]

203. Alpha-Hydroxyalprazolam diffusion extracellular to periplasm
   Alpha-Hydroxyalprazolam [extracellular space] <-> Alpha-Hydroxyalprazolam [periplasm]

204. Desmethylalfentanil Glucuronide (AM14 Glucuronide) diffusion extracellular to periplasm
   Desmethylalfentanil Glucuronide (AM14 Glucuronide) [extracellular space] <-> Desmethylalfentanil Glucuronide (AM14 Glucuronide) [periplasm]

205. Glucuronate transport in via proton symport Desmethylalfentanil Glucuronide (AM14 Glucuronide), periplasmatic
   Desmethylalfentanil Glucuronide (AM14 Glucuronide) [periplasm] + proton [periplasm] -> Desmethylalfentanil Glucuronide (AM14 Glucuronide) [cytosol] + proton [cytosol]

206. beta-glucuronidase reaction product export Desmethylalfentanil (AM14), periplasmatic
   Desmethylalfentanil (AM14) [cytosol] -> Desmethylalfentanil (AM14) [periplasm]

207. Desmethylalfentanil (AM14) diffusion extracellular to periplasm
   Desmethylalfentanil (AM14) [extracellular space] <-> Desmethylalfentanil (AM14) [periplasm]

208. beta-glucuronidase reaction product export AM1c (cyclosporine), periplasmatic
   AM1c (cyclosporine) [cytosol] -> AM1c (cyclosporine) [periplasm]

209. AM1c (cyclosporine) diffusion extracellular to periplasm
   AM1c (cyclosporine) [extracellular space] <-> AM1c (cyclosporine) [periplasm]

210. AM1c-glucuronide (cyclosporine) diffusion extracellular to periplasm
   AM1c-glucuronide (cyclosporine) [extracellular space] <-> AM1c-glucuronide (cyclosporine) [periplasm]

211. Glucuronate transport in via proton symport AM1c-glucuronide (cyclosporine), periplasmatic
   AM1c-glucuronide (cyclosporine) [periplasm] + proton [periplasm] -> AM1c-glucuronide (cyclosporine) [cytosol] + proton [cytosol]

212. N-(4-Hydroxyphenyl)Propanamide Glucuronide (AM5 Glucuronide) diffusion extracellular to periplasm
   N-(4-Hydroxyphenyl)Propanamide Glucuronide (AM5 Glucuronide) [extracellular space] <-> N-(4-Hydroxyphenyl)Propanamide Glucuronide (AM5 Glucuronide) [periplasm]

213. Glucuronate transport in via proton symport N-(4-Hydroxyphenyl)Propanamide Glucuronide (AM5 Glucuronide), periplasmatic
   N-(4-Hydroxyphenyl)Propanamide Glucuronide (AM5 Glucuronide) [periplasm] + proton [periplasm] -> N-(4-Hydroxyphenyl)Propanamide Glucuronide (AM5 Glucuronide) [cytosol] + proton [cytosol]

214. beta-glucuronidase reaction product export N-(4-Hydroxyphenyl)Propanamide (AM5), periplasmatic
   N-(4-Hydroxyphenyl)Propanamide (AM5) [cytosol] -> N-(4-Hydroxyphenyl)Propanamide (AM5) [periplasm]

215. N-(4-Hydroxyphenyl)Propanamide (AM5) diffusion extracellular to periplasm
   N-(4-Hydroxyphenyl)Propanamide (AM5) [extracellular space] <-> N-(4-Hydroxyphenyl)Propanamide (AM5) [periplasm]

216. Desmethylnoralfentanil Glucuronide (AM6 Glucuronide) diffusion extracellular to periplasm
   Desmethylnoralfentanil Glucuronide (AM6 Glucuronide) [extracellular space] <-> Desmethylnoralfentanil Glucuronide (AM6 Glucuronide) [periplasm]

217. Glucuronate transport in via proton symport Desmethylnoralfentanil Glucuronide (AM6 Glucuronide), periplasmatic
   Desmethylnoralfentanil Glucuronide (AM6 Glucuronide) [periplasm] + proton [periplasm] -> Desmethylnoralfentanil Glucuronide (AM6 Glucuronide) [cytosol] + proton [cytosol]

218. beta-glucuronidase reaction product export Desmethylnoralfentanil (AM6), periplasmatic
   Desmethylnoralfentanil (AM6) [cytosol] -> Desmethylnoralfentanil (AM6) [periplasm]

219. Desmethylnoralfentanil (AM6) diffusion extracellular to periplasm
   Desmethylnoralfentanil (AM6) [extracellular space] <-> Desmethylnoralfentanil (AM6) [periplasm]

220. Carboxylamiodarone Glucuronide (M19) diffusion extracellular to periplasm
   Carboxylamiodarone Glucuronide (M19) [extracellular space] <-> Carboxylamiodarone Glucuronide (M19) [periplasm]

221. Glucuronate transport in via proton symport Carboxylamiodarone Glucuronide (M19), periplasmatic
   Carboxylamiodarone Glucuronide (M19) [periplasm] + proton [periplasm] -> Carboxylamiodarone Glucuronide (M19) [cytosol] + proton [cytosol]

222. beta-glucuronidase reaction product export Carboxylamiodarone (M12), periplasmatic
   Carboxylamiodarone (M12) [cytosol] -> Carboxylamiodarone (M12) [periplasm]

223. Carboxylamiodarone (M12) diffusion extracellular to periplasm
   Carboxylamiodarone (M12) [extracellular space] <-> Carboxylamiodarone (M12) [periplasm]

224. Amiodarone Glucuronide (M16) diffusion extracellular to periplasm
   Amiodarone Glucuronide (M16) [extracellular space] <-> Amiodarone Glucuronide (M16) [periplasm]

225. Glucuronate transport in via proton symport Amiodarone Glucuronide (M16), periplasmatic
   Amiodarone Glucuronide (M16) [periplasm] + proton [periplasm] -> Amiodarone Glucuronide (M16) [cytosol] + proton [cytosol]

226. beta-glucuronidase reaction product export Amiodarone, periplasmatic
   Amiodarone [cytosol] -> Amiodarone [periplasm]

227. Amiodarone diffusion extracellular to periplasm
   Amiodarone [extracellular space] <-> Amiodarone [periplasm]

228. Amantadine M6 Glucuronide diffusion extracellular to periplasm
   Amantadine M6 Glucuronide [extracellular space] <-> Amantadine M6 Glucuronide [periplasm]

229. Glucuronate transport in via proton symport Amantadine M6 Glucuronide, periplasmatic
   Amantadine M6 Glucuronide [periplasm] + proton [periplasm] -> Amantadine M6 Glucuronide [cytosol] + proton [cytosol]

230. beta-glucuronidase reaction product export Oxidation Product Of M3 M6, periplasmatic
   Oxidation Product Of M3 M6 [cytosol] -> Oxidation Product Of M3 M6 [periplasm]

231. Oxidation Product Of M3 M6 diffusion extracellular to periplasm
   Oxidation Product Of M3 M6 [extracellular space] <-> Oxidation Product Of M3 M6 [periplasm]

232. 4-Aminobenzoylglycine Glucuronide diffusion extracellular to periplasm
   4-Aminobenzoylglycine Glucuronide [extracellular space] <-> 4-Aminobenzoylglycine Glucuronide [periplasm]

233. Glucuronate transport in via proton symport 4-Aminobenzoylglycine Glucuronide, periplasmatic
   4-Aminobenzoylglycine Glucuronide [periplasm] + proton [periplasm] -> 4-Aminobenzoylglycine Glucuronide [cytosol] + proton [cytosol]

234. beta-glucuronidase reaction product export 4-Aminobenzoylglycine, periplasmatic
   4-Aminobenzoylglycine [cytosol] -> 4-Aminobenzoylglycine [periplasm]

235. 4-Aminobenzoylglycine diffusion extracellular to periplasm
   4-Aminobenzoylglycine [extracellular space] <-> 4-Aminobenzoylglycine [periplasm]

236. 7-Amino Nitrozepam diffusion extracellular to periplasm
   7-Amino Nitrozepam [extracellular space] <-> 7-Amino Nitrozepam [periplasm]

237. L-arabinose diffusion extracellular to periplasm
   L-arabinose [extracellular space] <-> L-arabinose [periplasm]

238. L-arabinose transport via ABC system, periplasmatic, EC 3.6.3.17
   L-arabinose [periplasm] + ATP [cytosol] + Water [cytosol] -> ADP [cytosol] + L-arabinose [cytosol] + proton [cytosol] + hydrogenphosphate [cytosol]

239. Arbutin diffusion extracellular to periplasm
   Arbutin [extracellular space] <-> Arbutin [periplasm]

240. arbutin transport via PEP:Pyr PTS, periplasmatic
   Arbutin [periplasm] + Phosphoenolpyruvate [cytosol] -> Arbutin 6-phosphate [cytosol] + Pyruvate [cytosol]

241. L-arginine diffusion extracellular to periplasm
   L-arginine [extracellular space] <-> L-arginine [periplasm]

242. Y+Lat2 Utilized Transport, periplasmatic
   L-arginine [periplasm] + Ornithine [cytosol] <-> L-arginine [cytosol] + Ornithine [periplasm]

243. ornithine transport via ABC system, periplasmatic, EC 3.6.3.21
   ATP [cytosol] + Water [cytosol] + Ornithine [periplasm] -> ADP [cytosol] + proton [cytosol] + Ornithine [cytosol] + hydrogenphosphate [cytosol]

244. putrescine/ornithine antiporter, periplasmatic
   Ornithine [cytosol] + Putrescine [periplasm] <-> Ornithine [periplasm] + Putrescine [cytosol]

245. Ornithine diffusion extracellular to periplasm
   Ornithine [extracellular space] <-> Ornithine [periplasm]

246. putrescine excretion (cytosol to extracellular), periplasmatic
   Putrescine [cytosol] -> Putrescine [periplasm]

247. Putrescine-ABC transport, periplasmatic, EC 3.6.3.31
   ATP [cytosol] + Water [cytosol] + Putrescine [periplasm] -> ADP [cytosol] + proton [cytosol] + hydrogenphosphate [cytosol] + Putrescine [cytosol]

248. putrescine transport in via proton symport, periplasmatic
   proton [periplasm] + Putrescine [periplasm] -> proton [cytosol] + Putrescine [cytosol]

249. Putrescine diffusion extracellular to periplasm
   Putrescine [extracellular space] <-> Putrescine [periplasm]

250. L-asparagine diffusion extracellular to periplasm
   L-asparagine [extracellular space] <-> L-asparagine [periplasm]

251. L-asparagine reversible transport via proton symport, periplasmatic
   L-asparagine [periplasm] + proton [periplasm] <-> L-asparagine [cytosol] + proton [cytosol]

252. arsenite diffusion extracellular to periplasm
   arsenite [extracellular space] <-> arsenite [periplasm]

253. arsenite transport via diffusion, periplasmatic
   arsenite [periplasm] <-> arsenite [cytosol]

254. arsenate diffusion extracellular to periplasm
   arsenate [extracellular space] <-> arsenate [periplasm]

255. Arsenate transport via permease, periplasmatic
   arsenate [periplasm] <-> arsenate [cytosol]

256. L-aspartate diffusion extracellular to periplasm
   L-aspartate [extracellular space] <-> L-aspartate [periplasm]

257. L-aspartate transport via ABC system, periplasmatic, EC 3.6.3.21
   L-aspartate [periplasm] + ATP [cytosol] + Water [cytosol] -> ADP [cytosol] + L-aspartate [cytosol] + proton [cytosol] + hydrogenphosphate [cytosol]

258. Aspartate transport via proton symport (2 H) irreversible, periplasmatic
   L-aspartate [periplasm] + 2 proton [periplasm] -> L-aspartate [cytosol] + 2 proton [cytosol]

259. L-asparate transport via proton symport (3 H), periplasmatic
   L-aspartate [periplasm] + 3 proton [periplasm] -> L-aspartate [cytosol] + 3 proton [cytosol]

260. beta-glucuronidase reaction product export atorvastatin-acid, periplasmatic
   atorvastatin-acid [cytosol] -> atorvastatin-acid [periplasm]

261. atorvastatin-acid diffusion extracellular to periplasm
   atorvastatin-acid [extracellular space] <-> atorvastatin-acid [periplasm]

262. atorvastatin-acyl-glucuronide / G2 diffusion extracellular to periplasm
   atorvastatin-acyl-glucuronide / G2 [extracellular space] <-> atorvastatin-acyl-glucuronide / G2 [periplasm]

263. Glucuronate transport in via proton symport atorvastatin-acyl-glucuronide / G2, periplasmatic
   atorvastatin-acyl-glucuronide / G2 [periplasm] + proton [periplasm] -> atorvastatin-acyl-glucuronide / G2 [cytosol] + proton [cytosol]

264. atorvastatin-ether-glucuronide -G1 diffusion extracellular to periplasm
   atorvastatin-ether-glucuronide -G1 [extracellular space] <-> atorvastatin-ether-glucuronide -G1 [periplasm]

265. Glucuronate transport in via proton symport atorvastatin-ether-glucuronide -G1, periplasmatic
   atorvastatin-ether-glucuronide -G1 [periplasm] + proton [periplasm] -> atorvastatin-ether-glucuronide -G1 [cytosol] + proton [cytosol]

266. atorvastatin-lactone-ether-glucuronide / G3 diffusion extracellular to periplasm
   atorvastatin-lactone-ether-glucuronide / G3 [extracellular space] <-> atorvastatin-lactone-ether-glucuronide / G3 [periplasm]

267. Glucuronate transport in via proton symport atorvastatin-lactone-ether-glucuronide / G3, periplasmatic
   atorvastatin-lactone-ether-glucuronide / G3 [periplasm] + proton [periplasm] -> atorvastatin-lactone-ether-glucuronide / G3 [cytosol] + proton [cytosol]

268. beta-glucuronidase reaction product export atorvastatin-lactone, periplasmatic
   atorvastatin-lactone [cytosol] -> atorvastatin-lactone [periplasm]

269. atorvastatin-lactone diffusion extracellular to periplasm
   atorvastatin-lactone [extracellular space] <-> atorvastatin-lactone [periplasm]

270. Bis-(P-Hydroxy-Phenyl)-Pyridyl-2-Methane Glucuronide diffusion extracellular to periplasm
   Bis-(P-Hydroxy-Phenyl)-Pyridyl-2-Methane Glucuronide [extracellular space] <-> Bis-(P-Hydroxy-Phenyl)-Pyridyl-2-Methane Glucuronide [periplasm]

271. Glucuronate transport in via proton symport Bis-(P-Hydroxy-Phenyl)-Pyridyl-2-Methane Glucuronide, periplasmatic
   Bis-(P-Hydroxy-Phenyl)-Pyridyl-2-Methane Glucuronide [periplasm] + proton [periplasm] -> Bis-(P-Hydroxy-Phenyl)-Pyridyl-2-Methane Glucuronide [cytosol] + proton [cytosol]

272. beta-glucuronidase reaction product export (Bis-(P-Hydroxyphenyl)-Pyridyl-2-Methane, periplasmatic
   (Bis-(P-Hydroxyphenyl)-Pyridyl-2-Methane [cytosol] -> (Bis-(P-Hydroxyphenyl)-Pyridyl-2-Methane [periplasm]

273. (Bis-(P-Hydroxyphenyl)-Pyridyl-2-Methane diffusion extracellular to periplasm
   (Bis-(P-Hydroxyphenyl)-Pyridyl-2-Methane [extracellular space] <-> (Bis-(P-Hydroxyphenyl)-Pyridyl-2-Methane [periplasm]

274. beta-glucuronidase reaction product export BILR 355, periplasmatic
   BILR 355 [cytosol] -> BILR 355 [periplasm]

275. BILR 355 diffusion extracellular to periplasm
   BILR 355 [extracellular space] <-> BILR 355 [periplasm]

276. BILR M10 diffusion extracellular to periplasm
   BILR M10 [extracellular space] <-> BILR M10 [periplasm]

277. Glucuronate transport in via proton symport BILR M10, periplasmatic
   BILR M10 [periplasm] + proton [periplasm] -> BILR M10 [cytosol] + proton [cytosol]

278. BILR M12 diffusion extracellular to periplasm
   BILR M12 [extracellular space] <-> BILR M12 [periplasm]

279. Glucuronate transport in via proton symport BILR M12, periplasmatic
   BILR M12 [periplasm] + proton [periplasm] -> BILR M12 [cytosol] + proton [cytosol]

280. beta-glucuronidase reaction product export BILR M14, periplasmatic
   BILR M14 [cytosol] -> BILR M14 [periplasm]

281. BILR M14 diffusion extracellular to periplasm
   BILR M14 [extracellular space] <-> BILR M14 [periplasm]

282. BILR M15 diffusion extracellular to periplasm
   BILR M15 [extracellular space] <-> BILR M15 [periplasm]

283. Glucuronate transport in via proton symport BILR M15, periplasmatic
   BILR M15 [periplasm] + proton [periplasm] -> BILR M15 [cytosol] + proton [cytosol]

284. BILR M16 diffusion extracellular to periplasm
   BILR M16 [extracellular space] <-> BILR M16 [periplasm]

285. Glucuronate transport in via proton symport BILR M16, periplasmatic
   BILR M16 [periplasm] + proton [periplasm] -> BILR M16 [cytosol] + proton [cytosol]

286. beta-glucuronidase reaction product export BILR M7, periplasmatic
   BILR M7 [cytosol] -> BILR M7 [periplasm]

287. BILR M7 diffusion extracellular to periplasm
   BILR M7 [extracellular space] <-> BILR M7 [periplasm]

288. Bosentan Glucuronide diffusion extracellular to periplasm
   Bosentan Glucuronide [extracellular space] <-> Bosentan Glucuronide [periplasm]

289. Glucuronate transport in via proton symport Bosentan Glucuronide, periplasmatic
   Bosentan Glucuronide [periplasm] + proton [periplasm] -> Bosentan Glucuronide [cytosol] + proton [cytosol]

290. beta-glucuronidase reaction product export Bosentan, periplasmatic
   Bosentan [cytosol] -> Bosentan [periplasm]

291. Bosentan diffusion extracellular to periplasm
   Bosentan [extracellular space] <-> Bosentan [periplasm]

292. Biotin diffusion extracellular to periplasm
   Biotin [extracellular space] <-> Biotin [periplasm]

293. Biotin uptake via permease (reversible), periplasmatic
   Biotin [periplasm] <-> Biotin [cytosol]

294. butanesulfonate diffusion extracellular to periplasm
   butanesulfonate [extracellular space] <-> butanesulfonate [periplasm]

295. butanesulfonate transport via ABC system, periplasmatic
   ATP [cytosol] + butanesulfonate [periplasm] + Water [cytosol] -> ADP [cytosol] + butanesulfonate [cytosol] + proton [cytosol] + hydrogenphosphate [cytosol]

296. Benzamide transport via proton symport, periplasm
   Benzamide [periplasm] + proton [periplasm] <-> Benzamide [cytosol] + proton [cytosol]

297. Benzoic Acid Glucuronide diffusion extracellular to periplasm
   Benzoic Acid Glucuronide [extracellular space] <-> Benzoic Acid Glucuronide [periplasm]

298. Glucuronate transport in via proton symport Benzoic Acid Glucuronide, periplasmatic
   Benzoic Acid Glucuronide [periplasm] + proton [periplasm] -> Benzoic Acid Glucuronide [cytosol] + proton [cytosol]

299. beta-glucuronidase reaction product export Benzoate, periplasmatic
   benzoate [cytosol] -> benzoate [periplasm]

300. benzoate diffusion extracellular to periplasm
   benzoate [extracellular space] <-> benzoate [periplasm]

301. chenodeoxycholate diffusion extracellular to periplasm
   chenodeoxycholate [extracellular space] <-> chenodeoxycholate [periplasm]

302. Bile acid transport, chenodeoxycholate, periplasmatic
   chenodeoxycholate [periplasm] + proton [periplasm] <-> chenodeoxycholate [cytosol] + proton [cytosol]

303. calcium(2+) diffusion extracellular to periplasm, EC 3.6.3.8
   calcium(2+) [extracellular space] <-> calcium(2+) [periplasm]

304. Calcium transport via proton antiport, irreversible, periplasmatic
   calcium(2+) [periplasm] + proton [cytosol] -> calcium(2+) [cytosol] + proton [periplasm]

305. S-carboxy ibuprofen glucuronide diffusion extracellular to periplasm
   S-carboxy ibuprofen glucuronide [extracellular space] <-> S-carboxy ibuprofen glucuronide [periplasm]

306. Glucuronate transport in via proton symport (in),S-carboxy ibuprofen glucuronide, periplasmatic
   S-carboxy ibuprofen glucuronide [periplasm] + proton [periplasm] -> S-carboxy ibuprofen glucuronide [cytosol] + proton [cytosol]

307. beta-glucuronidase reaction product export,S-carboxy ibuprofen, periplasmatic
   S-carboxy ibuprofen [cytosol] -> S-carboxy ibuprofen [periplasm]

308. S-carboxy ibuprofen diffusion extracellular to periplasm
   S-carboxy ibuprofen [extracellular space] <-> S-carboxy ibuprofen [periplasm]

309. Cob(I)alamin diffusion extracellular to periplasm
   Cob(I)alamin [extracellular space] <-> Cob(I)alamin [periplasm]

310. Cob(1)alamin transport via ABC system, periplasmatic, EC 3.6.3.33
   ATP [cytosol] + Cob(I)alamin [periplasm] + Water [cytosol] -> ADP [cytosol] + Cob(I)alamin [cytosol] + proton [cytosol] + hydrogenphosphate [cytosol]

311. Cobalamin secretion, periplasmatic
   Cob(I)alamin [cytosol] -> Cob(I)alamin [periplasm]

312. Cob(II)alamin diffusion extracellular to periplasm
   Cob(II)alamin [extracellular space] <-> Cob(II)alamin [periplasm]

313. Cob(II)alamin transport via ABC system, periplasmatic
   ATP [cytosol] + Cob(II)alamin [periplasm] + Water [cytosol] -> ADP [cytosol] + Cob(II)alamin [cytosol] + proton [cytosol] + hydrogenphosphate [cytosol]

314. Carbamazepine Glucuronide diffusion extracellular to periplasm
   Carbamazepine Glucuronide [extracellular space] <-> Carbamazepine Glucuronide [periplasm]

315. Glucuronate transport in via proton symport Carbamazepine Glucuronide, periplasmatic
   Carbamazepine Glucuronide [periplasm] + proton [periplasm] -> Carbamazepine Glucuronide [cytosol] + proton [cytosol]

316. beta-glucuronidase reaction product export Carbamazepine, periplasmatic
   Carbamazepine [cytosol] -> Carbamazepine [periplasm]

317. Carbamazepine diffusion extracellular to periplasm
   Carbamazepine [extracellular space] <-> Carbamazepine [periplasm]

318. cadmium transport out via ABC system, periplasmatic
   ATP [cytosol] + Cadmium [cytosol] + Water [cytosol] -> ADP [cytosol] + Cadmium [periplasm] + proton [cytosol] + hydrogenphosphate [cytosol]

319. Cadmium diffusion extracellular to periplasm
   Cadmium [extracellular space] <-> Cadmium [periplasm]

320. CD6168 Glucuronide diffusion extracellular to periplasm
   CD6168 Glucuronide [extracellular space] <-> CD6168 Glucuronide [periplasm]

321. Glucuronate transport in via proton symport CD6168 Glucuronide, periplasmatic
   CD6168 Glucuronide [periplasm] + proton [periplasm] -> CD6168 Glucuronide [cytosol] + proton [cytosol]

322. beta-glucuronidase reaction product export CD6168, periplasmatic
   CD6168 [cytosol] -> CD6168 [periplasm]

323. CD6168 diffusion extracellular to periplasm
   CD6168 [extracellular space] <-> CD6168 [periplasm]

324. cellobiose diffusion extracellular to periplasm
   cellobiose [extracellular space] <-> cellobiose [periplasm]

325. cellobiose transport via PEPPyr PTS, periplasmatic
   cellobiose [periplasm] + Phosphoenolpyruvate [cytosol] -> 6-Phospho-beta-D-glucosyl-(1,4)-D-glucose [cytosol] + Pyruvate [cytosol]

326. L-cysteinylglycine diffusion extracellular to periplasm
   L-cysteinylglycine [extracellular space] <-> L-cysteinylglycine [periplasm]

327. L-cysteinylglycine transport via ABC system, periplasmatic
   ATP [cytosol] + L-cysteinylglycine [periplasm] + Water [cytosol] -> ADP [cytosol] + L-cysteinylglycine [cytosol] + proton [cytosol] + hydrogenphosphate [cytosol]

328. Chloramphenicol 3-Glucuronide diffusion extracellular to periplasm
   Chloramphenicol 3-Glucuronide [extracellular space] <-> Chloramphenicol 3-Glucuronide [periplasm]

329. Glucuronate transport in via proton symport Chloramphenicol 3-Glucuronide, periplasmatic
   Chloramphenicol 3-Glucuronide [periplasm] + proton [periplasm] -> Chloramphenicol 3-Glucuronide [cytosol] + proton [cytosol]

330. beta-glucuronidase reaction product export Chloramphenicol, periplasmatic
   Chloramphenicol [cytosol] -> Chloramphenicol [periplasm]

331. Chloramphenicol diffusion extracellular to periplasm
   Chloramphenicol [extracellular space] <-> Chloramphenicol [periplasm]

332. Cholate diffusion extracellular to periplasm
   Cholate [extracellular space] <-> Cholate [periplasm]

333. Bile acid transport, cholate, periplasmatic
   Cholate [periplasm] + proton [periplasm] <-> Cholate [cytosol] + proton [cytosol]

334. Choline diffusion extracellular to periplasm
   Choline [extracellular space] <-> Choline [periplasm]

335. choline transport via proton symport, reversible, periplasmatic
   Choline [periplasm] + proton [periplasm] <-> Choline [cytosol] + proton [cytosol]

336. Citrate diffusion extracellular to periplasm
   Citrate [extracellular space] <-> Citrate [periplasm]

337. Citrate transport via succinate antiport, periplasmatic
   Citrate [periplasm] + Succinate [cytosol] <-> Citrate [cytosol] + Succinate [periplasm]

338. succinate transport via proton symport (2 H), periplasmatic
   2 proton [periplasm] + Succinate [periplasm] -> 2 proton [cytosol] + Succinate [cytosol]

339. Succinate transport via diffusion, periplasmatic
   Succinate [cytosol] <-> Succinate [periplasm]

340. Succintate transport via proton symport (3 H), periplasmatic
   3 proton [periplasm] + Succinate [periplasm] -> 3 proton [cytosol] + Succinate [cytosol]

341. Succinate diffusion extracellular to periplasm
   Succinate [extracellular space] <-> Succinate [periplasm]

342. iron (III) dicitrate transport via ABC system, periplasmatic
   ATP [cytosol] + 2 Citrate [periplasm] + Fe3+ [periplasm] + Water [cytosol] -> ADP [cytosol] + 2 Citrate [cytosol] + Fe3+ [cytosol] + proton [cytosol] + hydrogenphosphate [cytosol]

343. Carboxycelecoxib Glucuronide diffusion extracellular to periplasm
   Carboxycelecoxib Glucuronide [extracellular space] <-> Carboxycelecoxib Glucuronide [periplasm]

344. Glucuronate transport in via proton symport Carboxycelecoxib Glucuronide, periplasmatic
   Carboxycelecoxib Glucuronide [periplasm] + proton [periplasm] -> Carboxycelecoxib Glucuronide [cytosol] + proton [cytosol]

345. beta-glucuronidase reaction product export Carboxycelecoxib, periplasmatic
   Carboxycelecoxib [cytosol] -> Carboxycelecoxib [periplasm]

346. Carboxycelecoxib diffusion extracellular to periplasm
   Carboxycelecoxib [extracellular space] <-> Carboxycelecoxib [periplasm]

347. Celecoxib Glucuronide diffusion extracellular to periplasm
   Celecoxib Glucuronide [extracellular space] <-> Celecoxib Glucuronide [periplasm]

348. Glucuronate transport in via proton symport Celecoxib Glucuronide, periplasmatic
   Celecoxib Glucuronide [periplasm] + proton [periplasm] -> Celecoxib Glucuronide [cytosol] + proton [cytosol]

349. beta-glucuronidase reaction product export Celecoxib, periplasmatic
   Celecoxib [cytosol] -> Celecoxib [periplasm]

350. Celecoxib diffusion extracellular to periplasm
   Celecoxib [extracellular space] <-> Celecoxib [periplasm]

351. beta-glucuronidase reaction product export Clopidogrel Carboxylic Acid, periplasmatic
   Clopidogrel Carboxylic Acid [cytosol] -> Clopidogrel Carboxylic Acid [periplasm]

352. Clopidogrel Carboxylic Acid diffusion extracellular to periplasm
   Clopidogrel Carboxylic Acid [extracellular space] <-> Clopidogrel Carboxylic Acid [periplasm]

353. Clopidogrel Acyl-Beta-D-Glucuronide diffusion extracellular to periplasm
   Clopidogrel Acyl-Beta-D-Glucuronide [extracellular space] <-> Clopidogrel Acyl-Beta-D-Glucuronide [periplasm]

354. Glucuronate transport in via proton symport Clopidogrel Acyl-Beta-D-Glucuronide, periplasmatic
   Clopidogrel Acyl-Beta-D-Glucuronide [periplasm] + proton [periplasm] -> Clopidogrel Acyl-Beta-D-Glucuronide [cytosol] + proton [cytosol]

355. Chloride diffusion extracellular to periplasm
   Chloride [extracellular space] <-> Chloride [periplasm]

356. Major Facilitator(MFS) TCDB:2.A.1.14.6, periplasmatic
   Chloride [periplasm] <-> Chloride [cytosol]

357. carbon dioxide diffusion extracellular to periplasm
   Carbon dioxide [extracellular space] <-> Carbon dioxide [periplasm]

358. CO2 Transporter via Diffusion, periplasmatic
   Carbon dioxide [periplasm] <-> Carbon dioxide [cytosol]

359. Co2+ diffusion extracellular to periplasm
   Co2+ [extracellular space] <-> Co2+ [periplasm]

360. cobalt transport in/out via permease (no H+), periplasmatic
   Co2+ [cytosol] <-> Co2+ [periplasm]

361. L-Carnitine diffusion extracellular to periplasm
   L-Carnitine [extracellular space] <-> L-Carnitine [periplasm]

362. Carnitine/butyrobetaine antiporter, periplasmatic
   L-Carnitine [periplasm] + gamma-butyrobetaine [cytosol] <-> L-Carnitine [cytosol] + gamma-butyrobetaine [periplasm]

363. gamma-butyrobetaine diffusion extracellular to periplasm
   gamma-butyrobetaine [extracellular space] <-> gamma-butyrobetaine [periplasm]

364. beta-glucuronidase reaction product export cerivastatin-M1, periplasmatic
   cerivastatin-M1 [cytosol] -> cerivastatin-M1 [periplasm]

365. cerivastatin-M1 diffusion extracellular to periplasm
   cerivastatin-M1 [extracellular space] <-> cerivastatin-M1 [periplasm]

366. beta-glucuronidase reaction product export cerivastatin-M23, periplasmatic
   cerivastatin-M23 [cytosol] -> cerivastatin-M23 [periplasm]

367. cerivastatin-M23 diffusion extracellular to periplasm
   cerivastatin-M23 [extracellular space] <-> cerivastatin-M23 [periplasm]

368. cytosine diffusion extracellular to periplasm
   cytosine [extracellular space] <-> cytosine [periplasm]

369. cytosine transport in via proton symport, periplasmatic
   cytosine [periplasm] + proton [periplasm] -> cytosine [cytosol] + proton [cytosol]

370. crotonobetaine diffusion extracellular to periplasm
   crotonobetaine [extracellular space] <-> crotonobetaine [periplasm]

371. Crotonobetaine transport, periplasmatic
   crotonobetaine [cytosol] -> crotonobetaine [periplasm]

372. Cu2+ diffusion extracellular to periplasm
   Cu2+ [extracellular space] <-> Cu2+ [periplasm]

373. Copper transport via ABC system, periplasmatic
   ATP [cytosol] + Cu2+ [periplasm] + Water [cytosol] -> ADP [cytosol] + Cu2+ [cytosol] + proton [cytosol] + hydrogenphosphate [cytosol]

374. Copper export via ATPase, periplasmatic
   ATP [cytosol] + Cu2+ [cytosol] + Water [cytosol] -> ADP [cytosol] + Cu2+ [periplasm] + proton [cytosol] + hydrogenphosphate [cytosol]

375. cerivastatin-M1-glucuronide diffusion extracellular to periplasm
   cerivastatin-M1-glucuronide [extracellular space] <-> cerivastatin-M1-glucuronide [periplasm]

Subsystem: Transport, periplasmatic